AGORA2 Streptococcus mutans 2ST1: Cholesterol metabolism
Organism: Streptococcus mutans 2ST1
4 reactions and 3 genes.

1. Dimethylallyltranstransferase, EC 2.5.1.1
   Dimethylallyl diphosphate + Isopentenyl diphosphate => Geranyl diphosphate + Diphosphate  (cytosol)
   Genes: unknown gene and SMU29_RS01570 and unknown genes
   Rhea 22411; KEGG R01658; MetaNetX MNXR97512

2. Geranyltranstransferase, EC 2.5.1.10
   Geranyl diphosphate + Isopentenyl diphosphate => Farnesyl diphosphate + Diphosphate  (cytosol)
   Genes: unknown genes and SMU29_RS01570) or SMU29_RS01570
   Rhea 19364; KEGG R02003; MetaNetX MNXR99634

3. Farnesyltranstransferase (Trans, Trans, Cis-Geranylgeranyl Diphosphate-Generating), EC 2.5.1.-
   Farnesyl diphosphate + Isopentenyl diphosphate => Diphosphate + trans,trans,cis-Geranylgeranyl diphosphate  (cytosol)
   Genes: SMU29_RS00610
   MetaNetX MNXR99666

4. Squalene epoxidase (nad[c])
   H+ + NADH + O2 + squalene => (S)-2,3-epoxysqualene + H2O + NAD+  (cytosol)
   Genes: WP_002265388.1
   MetaNetX MNXR4898

Genes: SMU29_RS01570, SMU29_RS00610, WP_002265388.1